One subsystem of EMBL GEMs Clostridium pasteurianum BC1, a genome-scale metabolic model of Clostridium pasteurianum BC1: 10 reactions and 12 genes.
The model file names no subsystems; reactions are grouped by the subsystem or pathway that their identifiers have in BiGG, VMH, KEGG or MetaCyc, so a group may be only a fragment of its pathway.

reaction | equation | compartment | EC | gene rule | PMID
Phosphoribosylpyrophosphate synthetase | ATP + Alpha-D-Ribose 5-phosphate <-> AMP + H+ + 5-Phospho-alpha-D-ribose 1-diphosphate | cytosol | 2.7.6.1 | WP_015614433.1 or WP_015617554.1 | -
ATP phosphoribosyltransferase | ATP + 5-Phospho-alpha-D-ribose 1-diphosphate -> Diphosphate + 1-(5-Phosphoribosyl)-ATP | cytosol | 2.4.2.17 | WP_015617070.1 | -
Phosphoribosyl-ATP pyrophosphatase | H2O + 1-(5-Phosphoribosyl)-ATP -> H+ + Diphosphate + 1-(5-Phosphoribosyl)-AMP | cytosol | 3.6.1.31 | WP_015617061.1 | -
Phosphoribosyl-AMP cyclohydrolase | H2O + 1-(5-Phosphoribosyl)-AMP -> 1-(5-Phosphoribosyl)-5-[(5-phosphoribosylamino)methylideneamino]imidazole-4-carboxamide | cytosol | 3.5.4.19 | WP_015617062.1 | -
1-(5-phosphoribosyl)-5-[(5-phosphoribosylamino)methylideneamino)imidazole-4-carboxamide isomerase | 1-(5-Phosphoribosyl)-5-[(5-phosphoribosylamino)methylideneamino]imidazole-4-carboxamide <-> 5-[(5-phospho-1-deoxyribulos-1-ylamino)methylideneamino]-1-(5-phosphoribosyl)imidazole-4-carboxamide | cytosol | 5.3.1.16 | WP_015617066.1 | -
Imidazole-glycerol-3-phosphate synthase | L-Glutamine + 5-[(5-phospho-1-deoxyribulos-1-ylamino)methylideneamino]-1-(5-phosphoribosyl)imidazole-4-carboxamide -> 5-Amino-1-(5-Phospho-D-ribosyl)imidazole-4-carboxamide + D-erythro-1-(Imidazol-4-yl)glycerol 3-phosphate + L-Glutamate + H+ | cytosol | 4.1.3.- | WP_015617064.1 and WP_041710985.1 | -
Imidazoleglycerol-phosphate dehydratase | D-erythro-1-(Imidazol-4-yl)glycerol 3-phosphate -> H2O + 3-(Imidazol-4-yl)-2-oxopropyl phosphate | cytosol | 4.2.1.19 | WP_015617068.1 | -
Histidinol-phosphate transaminase | L-Glutamate + 3-(Imidazol-4-yl)-2-oxopropyl phosphate -> 2-Oxoglutarate + L-Histidinol phosphate | cytosol | 2.6.1.9 | WP_015617065.1 | -
Histidinol-phosphatase | H2O + L-Histidinol phosphate -> L-Histidinol + Phosphate | cytosol | 3.1.3.15 | WP_015617072.1 | -
Histidinol dehydrogenase | H2O + L-Histidinol + 2 Nicotinamide adenine dinucleotide -> 3 H+ + L-Histidine + 2 Nicotinamide adenine dinucleotide - reduced | cytosol | 1.1.1.23 | WP_015617069.1 | -

Genes: WP_015617070.1, WP_015617069.1, WP_015617072.1, WP_015617065.1, WP_015617064.1, WP_041710985.1, WP_015617068.1, WP_015617062.1, WP_015617061.1, WP_015617066.1, WP_015614433.1, WP_015617554.1

Subsystem: Histidine metabolism